One subsystem of SRR9220317.asm1 (Gibbons-Lab/2021_microbiome_course_data), a genome-scale metabolic model of an organism or community that the file does not name: 5 reactions and 3 genes.
The model file names no subsystems; reactions are grouped by the subsystem or pathway that their identifiers have in BiGG, VMH, KEGG or MetaCyc, so a group may be only a fragment of its pathway.

reaction | equation | compartment | EC | gene rule | PMID
Dihydrofolate:NAD+ oxidoreductase | Folate + H+ + NADH -> 7,8-Dihydrofolate + NAD+ | cytosol | 1.5.1.3 | k141_23_458 | -
Dihydroneopterin aldolase | Dihydroneopterin -> 2 Amino 4 hydroxy 6 hydroxymethyl 7 8 dihydropteridine + Glycolaldehyde | cytosol | - | k141_4_59 | -
Dihydropteroate synthase | 2 Amino 4 hydroxy 6 hydroxymethyl 7 8 dihydropteridine + 4-Aminobenzoate -> Dihydropteroate + H2O | cytosol | - | k141_4_60 | -
5,6,7,8-Tetrahydrofolate:NAD+ oxidoreductase | Folate + 2 H+ + 2 NADH -> 2 NAD+ + 5,6,7,8-Tetrahydrofolate | cytosol | 1.5.1.3 | k141_23_458 | -
5,6,7,8-Tetrahydrofolate:NADP+ oxidoreductase | Folate + 2 H+ + 2 NADPH -> 2 NADP+ + 5,6,7,8-Tetrahydrofolate | cytosol | 1.5.1.3 | k141_23_458 | -

Genes: k141_23_458, k141_4_59, k141_4_60

Subsystem: Folate biosynthesis